pcYeast (hongzhonglu/Unified_Yeast_GEMs_Database): Reactions with no subsystem (part 131 of 154)
Organism: Saccharomyces cerevisiae S288C
16594 reactions and 677 genes.

14674. biosynthesis of YBR091C Peptide (YBR091C_translation)
   491 H2O + 271 ATP + 220 GTP + 2 Ala-tRNA(GCA) + Ala-tRNA(GCC) + Ala-tRNA(GCG) + Ala-tRNA(GCU) + Arg-tRNA(AGA) + 2 Asn-tRNA(AAC) + 4 Asn-tRNA(AAU) + 2 Asp-tRNA(GAC) + 4 Asp-tRNA(GAU) + 4 Gln-tRNA(CAA) + 2 Gln-tRNA(CAG) + Glu-tRNA(GAA) + 7 Glu-tRNA(GAG) + 2 Gly-tRNA(GGC) + Gly-tRNA(GGG) + 3 Gly-tRNA(GGU) + 3 His-tRNA(CAU) + 2 Ile-tRNA(AUA) + 3 Ile-tRNA(AUU) + 4 Leu-tRNA(CUA) + 2 Leu-tRNA(CUC) + Leu-tRNA(CUU) + Leu-tRNA(UUA) + 5 Lys-tRNA(AAA) + 2 Lys-tRNA(AAG) + Met1-tRNA(AUG1) + 2 Met2-tRNA(AUG) + 4 Phe-tRNA(UUC) + 4 Phe-tRNA(UUU) + Pro-tRNA(CCA) + Pro-tRNA(CCU) + Ser-tRNA(AGC) + Ser-tRNA(UCC) + 4 Ser-tRNA(UCG) + Thr-tRNA(ACA) + Thr-tRNA(ACU) + Tyr-tRNA(UAC) + Tyr-tRNA(UAU) + Val-tRNA(GUA) + Val-tRNA(GUC) + 3 Val-tRNA(GUG) + Val-tRNA(GUU) + Arg-tRNA(AGG) + Arg-tRNA(CGC) + 3 Cys-tRNA(UGC) + 3 Cys-tRNA(UGU) + 3 Gly-tRNA(GGA) + Pro-tRNA(CCG) + 2 Ser-tRNA(AGU) + 2 Thr-tRNA(ACG) + 3 Arg-tRNA(CGA) => 491 H+ + 491 phosphate + 271 ADP + 220 GDP + 5 tRNA(AAA) + 2 tRNA(AAC) + 2 tRNA(AAG) + 4 tRNA(AAU) + tRNA(ACA) + tRNA(ACU) + tRNA(AGA) + tRNA(AGC) + 2 tRNA(AUA) + 2 tRNA(AUG) + tRNA(AUG1) + 3 tRNA(AUU) + 4 tRNA(CAA) + 2 tRNA(CAG) + 3 tRNA(CAU) + tRNA(CCA) + tRNA(CCU) + 4 tRNA(CUA) + 2 tRNA(CUC) + tRNA(CUU) + tRNA(GAA) + 2 tRNA(GAC) + 7 tRNA(GAG) + 4 tRNA(GAU) + 2 tRNA(GCA) + tRNA(GCC) + tRNA(GCG) + tRNA(GCU) + 2 tRNA(GGC) + tRNA(GGG) + 3 tRNA(GGU) + tRNA(GUA) + tRNA(GUC) + 3 tRNA(GUG) + tRNA(GUU) + tRNA(UAC) + tRNA(UAU) + tRNA(UCC) + 4 tRNA(UCG) + tRNA(UUA) + 4 tRNA(UUC) + 4 tRNA(UUU) + 2 tRNA(ACG) + tRNA(AGG) + 2 tRNA(AGU) + tRNA(CCG) + tRNA(CGC) + 3 tRNA(GGA) + 3 tRNA(UGC) + 3 tRNA(UGU) + 3 tRNA(CGA) + YBR091C_peptide  (cytoplasm)
   Genes: Ribosome

14675. biosynthesis of YAL033W Peptide (YAL033W_translation)
   700 H2O + 352 ATP + 348 GTP + 4 Ala-tRNA(GCA) + Ala-tRNA(GCG) + Ala-tRNA(GCU) + 3 Arg-tRNA(AGA) + Arg-tRNA(CGU) + 7 Asn-tRNA(AAC) + 5 Asn-tRNA(AAU) + 7 Asp-tRNA(GAC) + 6 Asp-tRNA(GAU) + 2 Gln-tRNA(CAA) + 2 Gln-tRNA(CAG) + 5 Glu-tRNA(GAA) + 5 Glu-tRNA(GAG) + 2 Gly-tRNA(GGC) + 3 Gly-tRNA(GGG) + 2 His-tRNA(CAC) + 2 His-tRNA(CAU) + 7 Ile-tRNA(AUA) + 8 Ile-tRNA(AUC) + 5 Ile-tRNA(AUU) + 3 Leu-tRNA(CUC) + 4 Leu-tRNA(CUG) + 3 Leu-tRNA(CUU) + Leu-tRNA(UUA) + 6 Leu-tRNA(UUG) + 8 Lys-tRNA(AAA) + 6 Lys-tRNA(AAG) + Met1-tRNA(AUG1) + 4 Met2-tRNA(AUG) + 2 Phe-tRNA(UUC) + 4 Phe-tRNA(UUU) + Pro-tRNA(CCA) + Pro-tRNA(CCC) + 2 Pro-tRNA(CCU) + Ser-tRNA(AGC) + 3 Ser-tRNA(UCA) + Ser-tRNA(UCC) + 7 Ser-tRNA(UCG) + 5 Ser-tRNA(UCU) + Thr-tRNA(ACA) + 2 Thr-tRNA(ACC) + Tyr-tRNA(UAC) + 2 Tyr-tRNA(UAU) + 2 Val-tRNA(GUA) + 2 Val-tRNA(GUC) + 3 Val-tRNA(GUG) + 2 Val-tRNA(GUU) + 2 Arg-tRNA(AGG) + Arg-tRNA(CGC) + 2 Cys-tRNA(UGC) + 2 Cys-tRNA(UGU) + 2 Gly-tRNA(GGA) + 3 Ser-tRNA(AGU) + 2 Thr-tRNA(ACG) + 3 Arg-tRNA(CGA) => 700 H+ + 700 phosphate + 352 ADP + 348 GDP + 8 tRNA(AAA) + 7 tRNA(AAC) + 6 tRNA(AAG) + 5 tRNA(AAU) + tRNA(ACA) + 2 tRNA(ACC) + 3 tRNA(AGA) + tRNA(AGC) + 7 tRNA(AUA) + 8 tRNA(AUC) + 4 tRNA(AUG) + tRNA(AUG1) + 5 tRNA(AUU) + 2 tRNA(CAA) + 2 tRNA(CAC) + 2 tRNA(CAG) + 2 tRNA(CAU) + tRNA(CCA) + tRNA(CCC) + 2 tRNA(CCU) + tRNA(CGU) + 3 tRNA(CUC) + 4 tRNA(CUG) + 3 tRNA(CUU) + 5 tRNA(GAA) + 7 tRNA(GAC) + 5 tRNA(GAG) + 6 tRNA(GAU) + 4 tRNA(GCA) + tRNA(GCG) + tRNA(GCU) + 2 tRNA(GGC) + 3 tRNA(GGG) + 2 tRNA(GUA) + 2 tRNA(GUC) + 3 tRNA(GUG) + 2 tRNA(GUU) + tRNA(UAC) + 2 tRNA(UAU) + 3 tRNA(UCA) + tRNA(UCC) + 7 tRNA(UCG) + 5 tRNA(UCU) + tRNA(UUA) + 2 tRNA(UUC) + 6 tRNA(UUG) + 4 tRNA(UUU) + 2 tRNA(ACG) + 2 tRNA(AGG) + 3 tRNA(AGU) + tRNA(CGC) + 2 tRNA(GGA) + 2 tRNA(UGC) + 2 tRNA(UGU) + 3 tRNA(CGA) + YAL033W_peptide  (cytoplasm)
   Genes: Ribosome

14676. biosynthesis of YBL018C Peptide (YBL018C_translation)
   588 H2O + 320 ATP + 268 GTP + 2 Ala-tRNA(GCA) + Ala-tRNA(GCG) + 2 Ala-tRNA(GCU) + 3 Arg-tRNA(AGA) + Arg-tRNA(CGU) + Asn-tRNA(AAC) + 2 Asn-tRNA(AAU) + 5 Asp-tRNA(GAC) + 9 Asp-tRNA(GAU) + 6 Gln-tRNA(CAA) + 9 Glu-tRNA(GAA) + Glu-tRNA(GAG) + Gly-tRNA(GGG) + 4 Gly-tRNA(GGU) + 3 His-tRNA(CAU) + 2 Ile-tRNA(AUA) + 2 Ile-tRNA(AUC) + 4 Ile-tRNA(AUU) + 2 Leu-tRNA(CUA) + Leu-tRNA(CUC) + 4 Leu-tRNA(CUG) + Leu-tRNA(CUU) + 3 Leu-tRNA(UUA) + 2 Leu-tRNA(UUG) + 6 Lys-tRNA(AAA) + 3 Lys-tRNA(AAG) + Met1-tRNA(AUG1) + 2 Met2-tRNA(AUG) + 3 Phe-tRNA(UUC) + 3 Phe-tRNA(UUU) + Pro-tRNA(CCA) + 5 Ser-tRNA(UCA) + 2 Ser-tRNA(UCC) + Ser-tRNA(UCG) + 3 Ser-tRNA(UCU) + 4 Thr-tRNA(ACA) + 4 Thr-tRNA(ACU) + 4 Trp-tRNA(UGG) + 2 Tyr-tRNA(UAC) + 3 Tyr-tRNA(UAU) + 3 Val-tRNA(GUA) + Val-tRNA(GUC) + 2 Val-tRNA(GUG) + 2 Val-tRNA(GUU) + Arg-tRNA(AGG) + Arg-tRNA(CGC) + 2 Cys-tRNA(UGU) + 3 Ser-tRNA(AGU) => 588 H+ + 588 phosphate + 320 ADP + 268 GDP + 6 tRNA(AAA) + tRNA(AAC) + 3 tRNA(AAG) + 2 tRNA(AAU) + 4 tRNA(ACA) + 4 tRNA(ACU) + 3 tRNA(AGA) + 2 tRNA(AUA) + 2 tRNA(AUC) + 2 tRNA(AUG) + tRNA(AUG1) + 4 tRNA(AUU) + 6 tRNA(CAA) + 3 tRNA(CAU) + tRNA(CCA) + tRNA(CGU) + 2 tRNA(CUA) + tRNA(CUC) + 4 tRNA(CUG) + tRNA(CUU) + 9 tRNA(GAA) + 5 tRNA(GAC) + tRNA(GAG) + 9 tRNA(GAU) + 2 tRNA(GCA) + tRNA(GCG) + 2 tRNA(GCU) + tRNA(GGG) + 4 tRNA(GGU) + 3 tRNA(GUA) + tRNA(GUC) + 2 tRNA(GUG) + 2 tRNA(GUU) + 2 tRNA(UAC) + 3 tRNA(UAU) + 5 tRNA(UCA) + 2 tRNA(UCC) + tRNA(UCG) + 3 tRNA(UCU) + 4 tRNA(UGG) + 3 tRNA(UUA) + 3 tRNA(UUC) + 2 tRNA(UUG) + 3 tRNA(UUU) + tRNA(AGG) + 3 tRNA(AGU) + tRNA(CGC) + 2 tRNA(UGU) + YBL018C_peptide  (cytoplasm)
   Genes: Ribosome

14677. biosynthesis of YBR167C Peptide (YBR167C_translation)
   608 H2O + 326 ATP + 282 GTP + 3 Ala-tRNA(GCA) + Ala-tRNA(GCG) + 3 Ala-tRNA(GCU) + Arg-tRNA(AGA) + Arg-tRNA(CGU) + 2 Asn-tRNA(AAC) + 2 Asn-tRNA(AAU) + 2 Asp-tRNA(GAC) + 7 Asp-tRNA(GAU) + 5 Gln-tRNA(CAA) + Gln-tRNA(CAG) + 8 Glu-tRNA(GAA) + Glu-tRNA(GAG) + Gly-tRNA(GGC) + 4 Gly-tRNA(GGU) + 3 His-tRNA(CAC) + 3 His-tRNA(CAU) + 5 Ile-tRNA(AUA) + Ile-tRNA(AUC) + 2 Ile-tRNA(AUU) + 2 Leu-tRNA(CUA) + 2 Leu-tRNA(CUC) + 2 Leu-tRNA(CUG) + Leu-tRNA(CUU) + Leu-tRNA(UUA) + 3 Leu-tRNA(UUG) + 11 Lys-tRNA(AAA) + 9 Lys-tRNA(AAG) + Met1-tRNA(AUG1) + 2 Met2-tRNA(AUG) + Phe-tRNA(UUC) + 2 Phe-tRNA(UUU) + 2 Pro-tRNA(CCA) + 2 Ser-tRNA(AGC) + Ser-tRNA(UCA) + Ser-tRNA(UCC) + 3 Ser-tRNA(UCU) + 6 Thr-tRNA(ACA) + 2 Thr-tRNA(ACC) + 4 Thr-tRNA(ACU) + 2 Tyr-tRNA(UAC) + 2 Tyr-tRNA(UAU) + 5 Val-tRNA(GUA) + 9 Val-tRNA(GUU) + Arg-tRNA(AGG) + Cys-tRNA(UGU) + Gly-tRNA(GGA) + 2 Ser-tRNA(AGU) + 2 Thr-tRNA(ACG) + Arg-tRNA(CGA) => 608 H+ + 608 phosphate + 326 ADP + 282 GDP + 11 tRNA(AAA) + 2 tRNA(AAC) + 9 tRNA(AAG) + 2 tRNA(AAU) + 6 tRNA(ACA) + 2 tRNA(ACC) + 4 tRNA(ACU) + tRNA(AGA) + 2 tRNA(AGC) + 5 tRNA(AUA) + tRNA(AUC) + 2 tRNA(AUG) + tRNA(AUG1) + 2 tRNA(AUU) + 5 tRNA(CAA) + 3 tRNA(CAC) + tRNA(CAG) + 3 tRNA(CAU) + 2 tRNA(CCA) + tRNA(CGU) + 2 tRNA(CUA) + 2 tRNA(CUC) + 2 tRNA(CUG) + tRNA(CUU) + 8 tRNA(GAA) + 2 tRNA(GAC) + tRNA(GAG) + 7 tRNA(GAU) + 3 tRNA(GCA) + tRNA(GCG) + 3 tRNA(GCU) + tRNA(GGC) + 4 tRNA(GGU) + 5 tRNA(GUA) + 9 tRNA(GUU) + 2 tRNA(UAC) + 2 tRNA(UAU) + tRNA(UCA) + tRNA(UCC) + 3 tRNA(UCU) + tRNA(UUA) + tRNA(UUC) + 3 tRNA(UUG) + 2 tRNA(UUU) + 2 tRNA(ACG) + tRNA(AGG) + 2 tRNA(AGU) + tRNA(GGA) + tRNA(UGU) + tRNA(CGA) + YBR167C_peptide  (cytoplasm)
   Genes: Ribosome

14678. biosynthesis of YBR257W Peptide (YBR257W_translation)
   1158 H2O + 598 ATP + 560 GTP + 7 Ala-tRNA(GCA) + Ala-tRNA(GCG) + 9 Arg-tRNA(AGA) + 3 Arg-tRNA(CGU) + 5 Asn-tRNA(AAC) + 13 Asn-tRNA(AAU) + 10 Asp-tRNA(GAC) + 12 Asp-tRNA(GAU) + 7 Gln-tRNA(CAA) + 7 Gln-tRNA(CAG) + 10 Glu-tRNA(GAA) + 5 Glu-tRNA(GAG) + 7 Gly-tRNA(GGC) + Gly-tRNA(GGU) + His-tRNA(CAC) + His-tRNA(CAU) + 9 Ile-tRNA(AUA) + 6 Ile-tRNA(AUC) + 8 Ile-tRNA(AUU) + 6 Leu-tRNA(CUA) + 4 Leu-tRNA(CUG) + 6 Leu-tRNA(CUU) + 11 Leu-tRNA(UUA) + 7 Leu-tRNA(UUG) + 21 Lys-tRNA(AAA) + 13 Lys-tRNA(AAG) + Met1-tRNA(AUG1) + 4 Met2-tRNA(AUG) + 4 Phe-tRNA(UUC) + 8 Phe-tRNA(UUU) + 4 Pro-tRNA(CCA) + Pro-tRNA(CCC) + Pro-tRNA(CCU) + Ser-tRNA(AGC) + 5 Ser-tRNA(UCA) + Ser-tRNA(UCC) + Ser-tRNA(UCG) + 3 Ser-tRNA(UCU) + 5 Thr-tRNA(ACA) + 5 Thr-tRNA(ACU) + 2 Trp-tRNA(UGG) + 7 Tyr-tRNA(UAC) + 6 Tyr-tRNA(UAU) + 2 Val-tRNA(GUA) + 2 Val-tRNA(GUC) + 2 Val-tRNA(GUG) + 2 Val-tRNA(GUU) + 3 Arg-tRNA(AGG) + Arg-tRNA(CGC) + 2 Cys-tRNA(UGC) + 4 Cys-tRNA(UGU) + 2 Gly-tRNA(GGA) + 2 Pro-tRNA(CCG) + 4 Ser-tRNA(AGU) + 4 Thr-tRNA(ACG) => 1158 H+ + 1158 phosphate + 598 ADP + 560 GDP + 21 tRNA(AAA) + 5 tRNA(AAC) + 13 tRNA(AAG) + 13 tRNA(AAU) + 5 tRNA(ACA) + 5 tRNA(ACU) + 9 tRNA(AGA) + tRNA(AGC) + 9 tRNA(AUA) + 6 tRNA(AUC) + 4 tRNA(AUG) + tRNA(AUG1) + 8 tRNA(AUU) + 7 tRNA(CAA) + tRNA(CAC) + 7 tRNA(CAG) + tRNA(CAU) + 4 tRNA(CCA) + tRNA(CCC) + tRNA(CCU) + 3 tRNA(CGU) + 6 tRNA(CUA) + 4 tRNA(CUG) + 6 tRNA(CUU) + 10 tRNA(GAA) + 10 tRNA(GAC) + 5 tRNA(GAG) + 12 tRNA(GAU) + 7 tRNA(GCA) + tRNA(GCG) + 7 tRNA(GGC) + tRNA(GGU) + 2 tRNA(GUA) + 2 tRNA(GUC) + 2 tRNA(GUG) + 2 tRNA(GUU) + 7 tRNA(UAC) + 6 tRNA(UAU) + 5 tRNA(UCA) + tRNA(UCC) + tRNA(UCG) + 3 tRNA(UCU) + 2 tRNA(UGG) + 11 tRNA(UUA) + 4 tRNA(UUC) + 7 tRNA(UUG) + 8 tRNA(UUU) + 4 tRNA(ACG) + 3 tRNA(AGG) + 4 tRNA(AGU) + 2 tRNA(CCG) + tRNA(CGC) + 2 tRNA(GGA) + 2 tRNA(UGC) + 4 tRNA(UGU) + YBR257W_peptide  (cytoplasm)
   Genes: Ribosome

14679. biosynthesis of YGR030C Peptide (YGR030C_translation)
   653 H2O + 335 ATP + 318 GTP + 2 Ala-tRNA(GCA) + 4 Arg-tRNA(AGA) + 7 Asn-tRNA(AAC) + 8 Asn-tRNA(AAU) + 8 Asp-tRNA(GAU) + 6 Gln-tRNA(CAA) + 3 Gln-tRNA(CAG) + 7 Glu-tRNA(GAA) + Glu-tRNA(GAG) + 3 Gly-tRNA(GGC) + 4 Gly-tRNA(GGU) + 3 His-tRNA(CAU) + 6 Ile-tRNA(AUA) + 4 Ile-tRNA(AUC) + 8 Ile-tRNA(AUU) + 3 Leu-tRNA(CUA) + 2 Leu-tRNA(CUC) + 2 Leu-tRNA(CUU) + 5 Leu-tRNA(UUA) + 4 Leu-tRNA(UUG) + 8 Lys-tRNA(AAA) + 8 Lys-tRNA(AAG) + Met1-tRNA(AUG1) + 2 Met2-tRNA(AUG) + 3 Phe-tRNA(UUC) + 2 Phe-tRNA(UUU) + 2 Pro-tRNA(CCA) + 3 Ser-tRNA(UCA) + 3 Ser-tRNA(UCC) + 2 Ser-tRNA(UCG) + 4 Ser-tRNA(UCU) + 3 Thr-tRNA(ACA) + 2 Thr-tRNA(ACC) + Thr-tRNA(ACU) + Trp-tRNA(UGG) + 2 Tyr-tRNA(UAC) + 4 Tyr-tRNA(UAU) + 3 Val-tRNA(GUA) + Val-tRNA(GUC) + 4 Val-tRNA(GUU) + Arg-tRNA(AGG) + Arg-tRNA(CGG) + 2 Cys-tRNA(UGU) + Pro-tRNA(CCG) + 4 Ser-tRNA(AGU) => 653 H+ + 653 phosphate + 335 ADP + 318 GDP + 8 tRNA(AAA) + 7 tRNA(AAC) + 8 tRNA(AAG) + 8 tRNA(AAU) + 3 tRNA(ACA) + 2 tRNA(ACC) + tRNA(ACU) + 4 tRNA(AGA) + 6 tRNA(AUA) + 4 tRNA(AUC) + 2 tRNA(AUG) + tRNA(AUG1) + 8 tRNA(AUU) + 6 tRNA(CAA) + 3 tRNA(CAG) + 3 tRNA(CAU) + 2 tRNA(CCA) + 3 tRNA(CUA) + 2 tRNA(CUC) + 2 tRNA(CUU) + 7 tRNA(GAA) + tRNA(GAG) + 8 tRNA(GAU) + 2 tRNA(GCA) + 3 tRNA(GGC) + 4 tRNA(GGU) + 3 tRNA(GUA) + tRNA(GUC) + 4 tRNA(GUU) + 2 tRNA(UAC) + 4 tRNA(UAU) + 3 tRNA(UCA) + 3 tRNA(UCC) + 2 tRNA(UCG) + 4 tRNA(UCU) + tRNA(UGG) + 5 tRNA(UUA) + 3 tRNA(UUC) + 4 tRNA(UUG) + 2 tRNA(UUU) + tRNA(AGG) + 4 tRNA(AGU) + tRNA(CCG) + tRNA(CGG) + 2 tRNA(UGU) + YGR030C_peptide  (cytoplasm)
   Genes: Ribosome

14680. biosynthesis of YHR062C Peptide (YHR062C_translation)
   1193 H2O + 605 ATP + 588 GTP + 3 Ala-tRNA(GCA) + 4 Ala-tRNA(GCC) + Ala-tRNA(GCG) + 5 Ala-tRNA(GCU) + 5 Arg-tRNA(AGA) + Arg-tRNA(CGU) + 8 Asn-tRNA(AAC) + 9 Asn-tRNA(AAU) + 8 Asp-tRNA(GAC) + 11 Asp-tRNA(GAU) + 3 Gln-tRNA(CAA) + 8 Gln-tRNA(CAG) + 4 Glu-tRNA(GAA) + 2 Glu-tRNA(GAG) + 8 Gly-tRNA(GGC) + 2 Gly-tRNA(GGG) + 5 Gly-tRNA(GGU) + 4 His-tRNA(CAC) + 3 His-tRNA(CAU) + 5 Ile-tRNA(AUA) + 11 Ile-tRNA(AUC) + 6 Ile-tRNA(AUU) + 5 Leu-tRNA(CUA) + 2 Leu-tRNA(CUC) + 4 Leu-tRNA(CUG) + 6 Leu-tRNA(CUU) + 9 Leu-tRNA(UUA) + 8 Leu-tRNA(UUG) + 9 Lys-tRNA(AAA) + 11 Lys-tRNA(AAG) + Met1-tRNA(AUG1) + 5 Met2-tRNA(AUG) + 3 Phe-tRNA(UUC) + 4 Phe-tRNA(UUU) + 4 Pro-tRNA(CCA) + Pro-tRNA(CCC) + 3 Pro-tRNA(CCU) + 10 Ser-tRNA(AGC) + 3 Ser-tRNA(UCA) + 5 Ser-tRNA(UCC) + 4 Ser-tRNA(UCG) + 2 Ser-tRNA(UCU) + 5 Thr-tRNA(ACA) + 5 Thr-tRNA(ACC) + 4 Thr-tRNA(ACU) + Trp-tRNA(UGG) + 2 Tyr-tRNA(UAC) + 4 Tyr-tRNA(UAU) + 10 Val-tRNA(GUA) + 5 Val-tRNA(GUC) + 3 Val-tRNA(GUG) + 6 Val-tRNA(GUU) + 8 Arg-tRNA(AGG) + 3 Arg-tRNA(CGC) + Arg-tRNA(CGG) + 2 Cys-tRNA(UGC) + 2 Cys-tRNA(UGU) + 7 Gly-tRNA(GGA) + 2 Pro-tRNA(CCG) + 5 Ser-tRNA(AGU) + 2 Thr-tRNA(ACG) + Arg-tRNA(CGA) => 1193 H+ + 1193 phosphate + 605 ADP + 588 GDP + 9 tRNA(AAA) + 8 tRNA(AAC) + 11 tRNA(AAG) + 9 tRNA(AAU) + 5 tRNA(ACA) + 5 tRNA(ACC) + 4 tRNA(ACU) + 5 tRNA(AGA) + 10 tRNA(AGC) + 5 tRNA(AUA) + 11 tRNA(AUC) + 5 tRNA(AUG) + tRNA(AUG1) + 6 tRNA(AUU) + 3 tRNA(CAA) + 4 tRNA(CAC) + 8 tRNA(CAG) + 3 tRNA(CAU) + 4 tRNA(CCA) + tRNA(CCC) + 3 tRNA(CCU) + tRNA(CGU) + 5 tRNA(CUA) + 2 tRNA(CUC) + 4 tRNA(CUG) + 6 tRNA(CUU) + 4 tRNA(GAA) + 8 tRNA(GAC) + 2 tRNA(GAG) + 11 tRNA(GAU) + 3 tRNA(GCA) + 4 tRNA(GCC) + tRNA(GCG) + 5 tRNA(GCU) + 8 tRNA(GGC) + 2 tRNA(GGG) + 5 tRNA(GGU) + 10 tRNA(GUA) + 5 tRNA(GUC) + 3 tRNA(GUG) + 6 tRNA(GUU) + 2 tRNA(UAC) + 4 tRNA(UAU) + 3 tRNA(UCA) + 5 tRNA(UCC) + 4 tRNA(UCG) + 2 tRNA(UCU) + tRNA(UGG) + 9 tRNA(UUA) + 3 tRNA(UUC) + 8 tRNA(UUG) + 4 tRNA(UUU) + 2 tRNA(ACG) + 8 tRNA(AGG) + 5 tRNA(AGU) + 2 tRNA(CCG) + 3 tRNA(CGC) + tRNA(CGG) + 7 tRNA(GGA) + 2 tRNA(UGC) + 2 tRNA(UGU) + tRNA(CGA) + YHR062C_peptide  (cytoplasm)
   Genes: Ribosome

14681. biosynthesis of YIR015W Peptide (YIR015W_translation)
   644 H2O + 354 ATP + 290 GTP + 5 Ala-tRNA(GCA) + Ala-tRNA(GCC) + 2 Ala-tRNA(GCG) + Ala-tRNA(GCU) + 5 Arg-tRNA(AGA) + Arg-tRNA(CGU) + 2 Asn-tRNA(AAC) + 6 Asn-tRNA(AAU) + 5 Asp-tRNA(GAC) + Asp-tRNA(GAU) + 2 Gln-tRNA(CAA) + 2 Gln-tRNA(CAG) + 2 Glu-tRNA(GAA) + 3 Glu-tRNA(GAG) + 2 Gly-tRNA(GGC) + Gly-tRNA(GGG) + 3 Gly-tRNA(GGU) + His-tRNA(CAC) + 4 His-tRNA(CAU) + 2 Ile-tRNA(AUA) + 3 Ile-tRNA(AUC) + 4 Ile-tRNA(AUU) + 4 Leu-tRNA(CUA) + Leu-tRNA(CUC) + 3 Leu-tRNA(CUG) + 2 Leu-tRNA(CUU) + 2 Leu-tRNA(UUA) + 2 Leu-tRNA(UUG) + 10 Lys-tRNA(AAA) + 5 Lys-tRNA(AAG) + Met1-tRNA(AUG1) + 3 Met2-tRNA(AUG) + Phe-tRNA(UUC) + Phe-tRNA(UUU) + 3 Pro-tRNA(CCA) + 4 Pro-tRNA(CCU) + 2 Ser-tRNA(UCA) + 2 Ser-tRNA(UCC) + 2 Ser-tRNA(UCG) + Ser-tRNA(UCU) + 5 Thr-tRNA(ACA) + 4 Thr-tRNA(ACC) + Thr-tRNA(ACU) + Trp-tRNA(UGG) + 5 Tyr-tRNA(UAC) + Tyr-tRNA(UAU) + 2 Val-tRNA(GUA) + Val-tRNA(GUU) + 2 Arg-tRNA(AGG) + Arg-tRNA(CGC) + 2 Arg-tRNA(CGG) + 2 Cys-tRNA(UGC) + 2 Cys-tRNA(UGU) + 3 Gly-tRNA(GGA) + Pro-tRNA(CCG) + Ser-tRNA(AGU) + 3 Thr-tRNA(ACG) => 644 H+ + 644 phosphate + 354 ADP + 290 GDP + 10 tRNA(AAA) + 2 tRNA(AAC) + 5 tRNA(AAG) + 6 tRNA(AAU) + 5 tRNA(ACA) + 4 tRNA(ACC) + tRNA(ACU) + 5 tRNA(AGA) + 2 tRNA(AUA) + 3 tRNA(AUC) + 3 tRNA(AUG) + tRNA(AUG1) + 4 tRNA(AUU) + 2 tRNA(CAA) + tRNA(CAC) + 2 tRNA(CAG) + 4 tRNA(CAU) + 3 tRNA(CCA) + 4 tRNA(CCU) + tRNA(CGU) + 4 tRNA(CUA) + tRNA(CUC) + 3 tRNA(CUG) + 2 tRNA(CUU) + 2 tRNA(GAA) + 5 tRNA(GAC) + 3 tRNA(GAG) + tRNA(GAU) + 5 tRNA(GCA) + tRNA(GCC) + 2 tRNA(GCG) + tRNA(GCU) + 2 tRNA(GGC) + tRNA(GGG) + 3 tRNA(GGU) + 2 tRNA(GUA) + tRNA(GUU) + 5 tRNA(UAC) + tRNA(UAU) + 2 tRNA(UCA) + 2 tRNA(UCC) + 2 tRNA(UCG) + tRNA(UCU) + tRNA(UGG) + 2 tRNA(UUA) + tRNA(UUC) + 2 tRNA(UUG) + tRNA(UUU) + 3 tRNA(ACG) + 2 tRNA(AGG) + tRNA(AGU) + tRNA(CCG) + tRNA(CGC) + 2 tRNA(CGG) + 3 tRNA(GGA) + 2 tRNA(UGC) + 2 tRNA(UGU) + YIR015W_peptide  (cytoplasm)
   Genes: Ribosome

14682. biosynthesis of YNL221C Peptide (YNL221C_translation)
   3568 H2O + 1816 ATP + 1752 GTP + 16 Ala-tRNA(GCA) + 13 Ala-tRNA(GCC) + 2 Ala-tRNA(GCG) + 17 Ala-tRNA(GCU) + 22 Arg-tRNA(AGA) + 9 Arg-tRNA(CGU) + 20 Asn-tRNA(AAC) + 32 Asn-tRNA(AAU) + 16 Asp-tRNA(GAC) + 28 Asp-tRNA(GAU) + 25 Gln-tRNA(CAA) + 14 Gln-tRNA(CAG) + 24 Glu-tRNA(GAA) + 15 Glu-tRNA(GAG) + 7 Gly-tRNA(GGC) + 10 Gly-tRNA(GGG) + 12 Gly-tRNA(GGU) + 8 His-tRNA(CAC) + 15 His-tRNA(CAU) + 18 Ile-tRNA(AUA) + 10 Ile-tRNA(AUC) + 28 Ile-tRNA(AUU) + 13 Leu-tRNA(CUA) + 4 Leu-tRNA(CUC) + 10 Leu-tRNA(CUG) + 6 Leu-tRNA(CUU) + 28 Leu-tRNA(UUA) + 21 Leu-tRNA(UUG) + 42 Lys-tRNA(AAA) + 34 Lys-tRNA(AAG) + Met1-tRNA(AUG1) + 19 Met2-tRNA(AUG) + 13 Phe-tRNA(UUC) + 20 Phe-tRNA(UUU) + 21 Pro-tRNA(CCA) + 2 Pro-tRNA(CCC) + 8 Pro-tRNA(CCU) + 14 Ser-tRNA(AGC) + 20 Ser-tRNA(UCA) + 8 Ser-tRNA(UCC) + 8 Ser-tRNA(UCG) + 14 Ser-tRNA(UCU) + 15 Thr-tRNA(ACA) + 10 Thr-tRNA(ACC) + 16 Thr-tRNA(ACU) + 13 Trp-tRNA(UGG) + 6 Tyr-tRNA(UAC) + 21 Tyr-tRNA(UAU) + 13 Val-tRNA(GUA) + 5 Val-tRNA(GUC) + 5 Val-tRNA(GUG) + 14 Val-tRNA(GUU) + 18 Arg-tRNA(AGG) + 5 Arg-tRNA(CGC) + 4 Arg-tRNA(CGG) + 8 Cys-tRNA(UGC) + 9 Cys-tRNA(UGU) + 13 Gly-tRNA(GGA) + 7 Pro-tRNA(CCG) + 13 Ser-tRNA(AGU) + 6 Thr-tRNA(ACG) + 7 Arg-tRNA(CGA) => 3568 H+ + 3568 phosphate + 1816 ADP + 1752 GDP + 42 tRNA(AAA) + 20 tRNA(AAC) + 34 tRNA(AAG) + 32 tRNA(AAU) + 15 tRNA(ACA) + 10 tRNA(ACC) + 16 tRNA(ACU) + 22 tRNA(AGA) + 14 tRNA(AGC) + 18 tRNA(AUA) + 10 tRNA(AUC) + 19 tRNA(AUG) + tRNA(AUG1) + 28 tRNA(AUU) + 25 tRNA(CAA) + 8 tRNA(CAC) + 14 tRNA(CAG) + 15 tRNA(CAU) + 21 tRNA(CCA) + 2 tRNA(CCC) + 8 tRNA(CCU) + 9 tRNA(CGU) + 13 tRNA(CUA) + 4 tRNA(CUC) + 10 tRNA(CUG) + 6 tRNA(CUU) + 24 tRNA(GAA) + 16 tRNA(GAC) + 15 tRNA(GAG) + 28 tRNA(GAU) + 16 tRNA(GCA) + 13 tRNA(GCC) + 2 tRNA(GCG) + 17 tRNA(GCU) + 7 tRNA(GGC) + 10 tRNA(GGG) + 12 tRNA(GGU) + 13 tRNA(GUA) + 5 tRNA(GUC) + 5 tRNA(GUG) + 14 tRNA(GUU) + 6 tRNA(UAC) + 21 tRNA(UAU) + 20 tRNA(UCA) + 8 tRNA(UCC) + 8 tRNA(UCG) + 14 tRNA(UCU) + 13 tRNA(UGG) + 28 tRNA(UUA) + 13 tRNA(UUC) + 21 tRNA(UUG) + 20 tRNA(UUU) + 6 tRNA(ACG) + 18 tRNA(AGG) + 13 tRNA(AGU) + 7 tRNA(CCG) + 5 tRNA(CGC) + 4 tRNA(CGG) + 13 tRNA(GGA) + 8 tRNA(UGC) + 9 tRNA(UGU) + 7 tRNA(CGA) + YNL221C_peptide  (cytoplasm)
   Genes: Ribosome

14683. biosynthesis of YNL282W Peptide (YNL282W_translation)